A KEGG organism pathway
Organism: Thioalkalivibrio sp. K90mix (Prokaryotes > Bacteria > other Gammaproteobacteria > Thioalkalivibrio)
Derived from the reference map by orthology, which does not show that the pathway is active here.

Reactions
2-Hydroxy-2,4-pentadienoate => 4-Hydroxy-2-oxopentanoate. 2-Hydroxy-2,4-pentadienoate + H2O <=> 4-Hydroxy-2-oxopentanoate (R02601, EC 4.2.1.80). Catalysed by 2-keto-4-pentenoate hydratase: TK90_1671.
trans-Cinnamate => cis-3-(3-Carboxyethenyl)-3,5-cyclohexadiene-1,2-diol. trans-Cinnamate + Oxygen + NADH + H+ <=> cis-3-(3-Carboxyethenyl)-3,5-cyclohexadiene-1,2-diol + NAD+ (R06783, EC 1.14.12.19). Catalysed by 3-phenylpropionate/trans-cinnamate dioxygenase ferredoxin component: TK90_1586.
Phenol => 4-Hydroxybenzoate. 4-Hydroxybenzoate <=> Phenol + CO2 (R01238, EC 4.1.1.61). Catalysed by flavin prenyltransferase: TK90_0360.
Phenylpropanoate => cis-3-(Carboxy-ethyl)-3,5-cyclo-hexadiene-1,2-diol. Phenylpropanoate + Oxygen + NADH + H+ <=> cis-3-(Carboxy-ethyl)-3,5-cyclo-hexadiene-1,2-diol + NAD+ (R06782, EC 1.14.12.19). Catalysed by 3-phenylpropionate/trans-cinnamate dioxygenase ferredoxin component: TK90_1586.

This pathway is Degradation of aromatic compounds - Thioalkalivibrio sp. K90mix.
KEGG pathway tkm01220
Class: Pathway map

Microorganisms are known to be capable of degrading diverse chemical substances including man-made chemicals in the environment that are mostly aromatic compounds. This diagram illustrates combination patterns of reaction modules for biodegradation of aromatic compounds, consisting of three main types of ring dihydroxylation modules, followed by meta- or ortho-cleavage modules, together with an optional preprocessing module for converting methyl group to carboxyl group on the aromatic ring.
